Nicotinate and nicotinamide metabolism in Acholeplasma brassicae
Subsystem of KBase model GCF_000967915.1, a genome-scale metabolic model of Acholeplasma brassicae. It holds 12 reactions and 5 genes.
The model file names no subsystems; reactions are grouped by the subsystem or pathway that their identifiers have in BiGG, VMH, KEGG or MetaCyc, so a group may be only a fragment of its pathway.

1. Nicotinamide ribonucleotide phosphohydrolase (rxn01670_c0), EC 3.1.3.5
   H2O + Nicotinamide ribonucleotide => Phosphate + N-Ribosylnicotinamide  (cytosol)
   Genes: BN853_RS06615

2. N-Ribosylnicotinamide:orthophosphate ribosyltransferase (rxn01646_c0), EC 2.4.2.1
   Phosphate + N-Ribosylnicotinamide <=> H+ + Nicotinamide + Ribose 1-phosphate  (cytosol)
   Genes: BN853_RS03950

3. Nicotinate D-ribonucleoside:orthophosphate ribosyltransferase (rxn01647_c0), EC 2.4.2.1
   Phosphate + Nicotinate D-ribonucleoside <=> H+ + Niacin + Ribose 1-phosphate  (cytosol)
   Genes: BN853_RS03950

4. Nicotinate D-ribonucleotide:diphosphate phosphoribosyltransferase (rxn01265_c0), EC 2.4.2.11
   PPi + Nicotinate ribonucleotide <=> PRPP + Niacin  (cytosol)
   Genes: BN853_RS04990

5. Nicotinate-nucleotide:pyrophosphate phosphoribosyltransferase (carboxylating) (rxn02402_c0), EC 2.4.2.19
   H+ + PRPP + Quinolinate => CO2 + PPi + Nicotinate ribonucleotide  (cytosol)

6. Nicotinate D-ribonucleotide phosphohydrolase (rxn02400_c0), EC 3.1.3.5
   H2O + Nicotinate ribonucleotide => Phosphate + Nicotinate D-ribonucleoside  (cytosol)
   Genes: BN853_RS06615

7. ATP:nicotinamide-nucleotide adenylyltransferase (rxn02155_c0), EC 2.7.7.1, 2.7.7.18
   ATP + Nicotinate ribonucleotide => PPi + Deamido-NAD  (cytosol)

8. Deamido-NAD+:L-glutamine amido-ligase (AMP-forming) (rxn00190_c0), EC 6.3.5.1
   H2O + ATP + L-Glutamine + Deamido-NAD => NAD + PPi + AMP + L-Glutamate + 2 H+  (cytosol)
   Genes: BN853_RS06200

9. deamido-NAD+:ammonia ligase (AMP-forming) (rxn00138_c0), EC 6.3.1.5, 6.3.5.1
   ATP + NH3 + Deamido-NAD => NAD + PPi + AMP + 2 H+  (cytosol)
   Genes: BN853_RS06200

10. ATP:NAD+ 2'-phosphotransferase (rxn00077_c0), EC 2.7.1.23
   ATP + NAD <=> NADP + ADP + H+  (cytosol)
   Genes: BN853_RS06900

11. L-aspartate:oxygen oxidoreductase (rxn00338_c0), EC 1.4.3.16
   O2 + L-Aspartate => H2O2 + H+ + Iminoaspartate  (cytosol)

12. glycerone phosphate:iminosuccinate alkyltransferase (cyclizing) (rxn02988_c0), EC 2.5.1.72
   Glycerone-phosphate + Iminoaspartate => 2 H2O + Phosphate + Quinolinate  (cytosol)

Genes: BN853_RS06615, BN853_RS06200, BN853_RS03950, BN853_RS04990, BN853_RS06900